# Cardiolipin Biosynthesis CL(20:4(5Z,8Z,11Z,14Z)/18:4(6Z,9Z,12Z,15Z)/20:3(11Z,14Z,17Z)/18:4(6Z,9Z,12Z,15Z)) (SMP0244377, PW246132)

Organism: Homo sapiens
Category: Metabolite Pathway / Metabolic

## Summary
Cardiolipin (CL) is an important component of the inner mitochondrial membrane where it constitutes about 20% of the total lipid composition. It is essential for the optimal function of numerous enzymes that are involved in mitochondrial energy metabolism (Wikipedia). Cardiolipin biosynthesis occurs mainly in the mitochondria, but there also exists an alternative synthesis route for CDP-diacylglycerol that takes place in the endoplasmic reticulum. This second route may supplement this pathway. All membrane-localized enzymes are coloured dark green in the image. First, dihydroxyacetone phosphate (or glycerone phosphate) from glycolysis is used by the cytosolic enzyme glycerol-3-phosphate dehydrogenase [NAD(+)] to synthesize sn-glycerol 3-phosphate. Second, the mitochondrial outer membrane enzyme glycerol-3-phosphate acyltransferase esterifies an acyl-group to the sn-1 position of sn-glycerol 3-phosphate to form 1-acyl-sn-glycerol 3-phosphate (lysophosphatidic acid or LPA). Third, the enzyme 1-acyl-sn-glycerol-3-phosphate acyltransferase converts LPA into phosphatidic acid (PA or 1,2-diacyl-sn-glycerol 3-phosphate) by esterifying an acyl-group to the sn-2 position of the glycerol backbone. PA is then transferred to the inner mitochondrial membrane to continue cardiolipin synthesis. Fourth, magnesium-dependent phosphatidate cytidylyltransferase catalyzes the conversion of PA into CDP-diacylglycerol. Fifth, CDP-diacylglycerol--glycerol-3-phosphate 3-phosphatidyltransferase synthesizes phosphatidylglycerophosphate (PGP). Sixth, phosphatidylglycerophosphatase and protein-tyrosine phosphatase dephosphorylates PGP to form phosphatidylglycerol (PG). Last, cardiolipin synthase catalyzes the synthesis of cardiolipin by transferring a phosphatidyl group from a second CDP-diacylglycerol to PG. It requires a divalent metal cation cofactor.

## Proteins
Glycerol-3-phosphate dehydrogenase [NAD(+)], cytoplasmic (GPD1, P21695); 1-Acyl-sn-glycerol-3-phosphate acyltransferase epsilon (AGPAT5, Q9NUQ2); Phosphatidate cytidylyltransferase 2 (CDS2, O95674); CDP-diacylglycerol--glycerol-3-phosphate 3-phosphatidyltransferase, mitochondrial (PGS1, Q32NB8); Phosphatidylglycerophosphatase and protein-tyrosine phosphatase 1 (PTPMT1, Q8WUK0); Cardiolipin synthase (CRLS1, Q9UJA2); Glycerol-3-phosphate acyltransferase

## Genes in the diagram
GPAM

## Metabolites
Arachidonyl-CoA; Coenzyme A; Cytidine monophosphate; Cytidine triphosphate; Dihydroxyacetone phosphate; Glycerol 3-phosphate; Hydrogen Ion; LysoPA(20:4(5Z,8Z,11Z,14Z)/0:0); NAD; NADH; PA(20:4(5Z,8Z,11Z,14Z)/18:4(6Z,9Z,12Z,15Z)); PG(16:0/16:0); Phosphate; Pyrophosphate; Stearidonoyl-CoA; Water

## Reactions among these elements
1. Dihydroxyacetone phosphate + NADH => Glycerol 3-phosphate + NAD; enzyme: Glycerol-3-phosphate dehydrogenase [NAD(+)], cytoplasmic (GPD1)
2. Arachidonyl-CoA + Glycerol 3-phosphate => Coenzyme A + LysoPA(20:4(5Z,8Z,11Z,14Z)/0:0); enzyme: Glycerol-3-phosphate acyltransferase (GPAM)

## References
PMID 16678169, PMID 21173190, PMID 22409430, PMID 18238778, PMID 24549054, PMID 7772607, PMID 14702039, PMID 17974005